Pantothenate and CoA biosynthesis in an organism or community that the file does not name
Subsystem of HOT1A3_annotate_genome_nogap_model_SEED_model (wosnat/HOT1A3-model), a genome-scale metabolic model of an organism or community that the file does not name. It holds 11 reactions and 10 genes.
The model file names no subsystems; reactions are grouped by the subsystem or pathway that their identifiers have in BiGG, VMH, KEGG or MetaCyc, so a group may be only a fragment of its pathway.

reaction | equation | compartment | EC | gene rule | PMID
2,3-Dihydroxy-3-methylbutanoate hydro-lyase | 2,3-Dihydroxy-isovalerate → H2O + 3-Methyl-2-oxobutanoate | cytosol_0 | 4.2.1.9 | ACZ81_RS19600 | -
5 10 Methylenetetrahydrofolate 3 methyl 2 oxobutanoate hydroxymethyltransferase | H2O + 3-Methyl-2-oxobutanoate + 5-10-Methylenetetrahydrofolate ⇌ Tetrahydrofolate + 2-Dehydropantoate | cytosol_0 | 2.1.2.11 | ACZ81_RS17825 or ACZ81_RS19200 | -
Pantoate NADP plus 2 oxidoreductase | NADP + Pantoate ⇌ NADPH + H+ + 2-Dehydropantoate | cytosol_0 | 1.1.1.169 | ACZ81_RS06505 or ACZ81_RS05815 | -
[Acyl-carrier-protein] 4'-pantetheine-phosphohydrolase | H2O + ACP → 2 H+ + Phosphopantetheine + apo-ACP | cytosol_0 | 3.1.4.14 | ACZ81_RS12250 | -
ATP:pantetheine-4'-phosphate adenylyltransferase | ATP + Phosphopantetheine → PPi + Dephospho-CoA | cytosol_0 | 2.7.7.3 | ACZ81_RS00285 | -
ATP:dephospho-CoA 3'-phosphotransferase | ATP + Dephospho-CoA → ADP + CoA + H+ | cytosol_0 | 2.7.1.24 | ACZ81_RS14700 | -
ATP:pantothenate 4'-phosphotransferase | ATP + PAN → ADP + H+ + 4-phosphopantothenate | cytosol_0 | 2.7.1.33 | ACZ81_RS16960 | -
4 Phosphopantothenate L cysteine ligase | CTP + L-Cysteine + 4-phosphopantothenate → PPi + CMP + 2 H+ + (R)-4'-Phosphopantothenoyl-L-cysteine | cytosol_0 | 6.3.2.5 | ACZ81_RS00235 | -
N-[(R)-4'-Phosphopantothenoyl]-L-cysteine carboxy-lyase | H+ + (R)-4'-Phosphopantothenoyl-L-cysteine → CO2 + Phosphopantetheine | cytosol_0 | 4.1.1.36 | ACZ81_RS00235 | -
4 Phosphopantothenate L cysteine ligase | ATP + L-Cysteine + 4-phosphopantothenate → PPi + AMP + 2 H+ + (R)-4'-Phosphopantothenoyl-L-cysteine | cytosol_0 | 6.3.2.5, 6.3.2.51 | ACZ81_RS00235 | -
ATP:pantothenate 4'-phosphotransferase | ATP + N-Pantothenoylcysteine → ADP + H+ + (R)-4'-Phosphopantothenoyl-L-cysteine | cytosol_0 | 2.7.1.33 | ACZ81_RS16960 | -